# Metabolic pathways - Klebsiella terrigena (part 7 of 10)
KEGG pathway rtg01100
Organism: Klebsiella terrigena (Prokaryotes > Bacteria > Enterobacteria > Klebsiella)
Genes are placed on KEGG's reference pathway by orthology. The organism may not use every step.

Further reactions:
  L-Glutamate <=> (S)-1-Pyrroline-5-carboxylate. (S)-1-Pyrroline-5-carboxylate + NAD+ + 2 H2O <=> L-Glutamate + NADH + H+ (R00707, EC 1.2.1.88). Catalysed by RHH-type transcriptional regulator, proline utilization regulon repressor / proline dehydrogenase / delta 1-pyrroline-5-carboxylate dehydrogenase: putA_2.
  2-Oxoglutarate <=> L-Glutamate. L-Glutamate + NAD+ + H2O <=> 2-Oxoglutarate + Ammonia + NADH + H+ (R00243, EC 1.4.1.3). Catalysed by glutamate dehydrogenase (NAD(P)+): gdhA_2.
  2-Hydroxy-3-oxopropanoate <=> 2-Dehydro-3-deoxy-D-glucarate. 2-Hydroxy-3-oxopropanoate + Pyruvate <=> 2-Dehydro-3-deoxy-D-glucarate (R03277, EC 4.1.2.20). Catalysed by 2-dehydro-3-deoxyglucarate aldolase: garL_2 (NCTC13098_00760).
  Glyoxylate <=> Glycolate. Glycolate + NADP+ <=> Glyoxylate + NADPH + H+ (R00465, EC 1.1.1.79). Catalysed by glyoxylate/hydroxypyruvate/2-ketogluconate reductase: ghrB_1; glyoxylate/hydroxypyruvate reductase: ghrA_1, ghrA_2.
  (4R)-4-Hydroxy-2-oxoglutarate <=> L-erythro-4-Hydroxyglutamate. L-erythro-4-Hydroxyglutamate + 2-Oxoglutarate <=> (4R)-4-Hydroxy-2-oxoglutarate + L-Glutamate (R05052, EC 2.6.1.1). Catalysed by aspartate aminotransferase: NCTC13098_04882; aspartate aminotransferase: aspC_2.
  L-erythro-4-Hydroxyglutamate <=> L-1-Pyrroline-3-hydroxy-5-carboxylate. L-1-Pyrroline-3-hydroxy-5-carboxylate + NAD+ + 2 H2O <=> L-erythro-4-Hydroxyglutamate + NADH + H+ (R04444, EC 1.2.1.88). Catalysed by RHH-type transcriptional regulator, proline utilization regulon repressor / proline dehydrogenase / delta 1-pyrroline-5-carboxylate dehydrogenase: putA_2.
  L-erythro-4-Hydroxyglutamate <=> L-1-Pyrroline-3-hydroxy-5-carboxylate. L-1-Pyrroline-3-hydroxy-5-carboxylate + NADP+ + 2 H2O <=> L-erythro-4-Hydroxyglutamate + NADPH + H+ (R04445, EC 1.2.1.88). Catalysed by RHH-type transcriptional regulator, proline utilization regulon repressor / proline dehydrogenase / delta 1-pyrroline-5-carboxylate dehydrogenase: putA_2.
  L-erythro-4-Hydroxyglutamate <=> L-4-Hydroxyglutamate semialdehyde. L-erythro-4-Hydroxyglutamate + NADH + H+ <=> L-4-Hydroxyglutamate semialdehyde + NAD+ + H2O (R05051, EC 1.2.1.88). Catalysed by RHH-type transcriptional regulator, proline utilization regulon repressor / proline dehydrogenase / delta 1-pyrroline-5-carboxylate dehydrogenase: putA_2.
  Glycolaldehyde <=> Glycolate. Glycolaldehyde + NAD+ + H2O <=> Glycolate + NADH + H+ (R01333, EC 1.2.1.21). Catalysed by lactaldehyde dehydrogenase / glycolaldehyde dehydrogenase: aldA_1 (NCTC13098_03979).
  Pyridoxine <=> Pyridoxine phosphate. ATP + Pyridoxine <=> ADP + Pyridoxine phosphate (R01909, EC 2.7.1.35). Catalysed by pyridoxine kinase: pdxK (NCTC13098_01846), pdxY (NCTC13098_03324).
  Glycine <=> L-2-Amino-3-oxobutanoic acid. Acetyl-CoA + Glycine <=> CoA + L-2-Amino-3-oxobutanoic acid (R00371, EC 2.3.1.29). Catalysed by glycine C-acetyltransferase: kbl (NCTC13098_00149).
  Glycine <=> L-Threonine. L-Threonine <=> Glycine + Acetaldehyde (R00751, EC 4.1.2.48). Catalysed by threonine aldolase: ltaE (NCTC13098_05090).
  L-Threonine <=> L-2-Amino-3-oxobutanoic acid. L-Threonine + NAD+ <=> L-2-Amino-3-oxobutanoic acid + NADH + H+ (R01465, EC 1.1.1.103). Catalysed by threonine 3-dehydrogenase: tdh_1 (NCTC13098_00150).
  Ammonia <=> Hydroxylamine. Ammonia + NAD+ + H2O <=> Hydroxylamine + NADH + H+ (R00143, EC 1.7.99.1). Catalysed by hydroxylamine reductase: hcp (NCTC13098_05084).
  Ammonia <=> Carbamoyl phosphate. ATP + Ammonia + HCO3- <=> ADP + Carbamoyl phosphate + H2O (R00150, EC 2.7.2.2). Catalysed by carbamate kinase: arcC1_2 (NCTC13098_03253).
  Carbamoyl phosphate + Oxamate <=> Oxalureate. Carbamoyl phosphate + Oxamate <=> Orthophosphate + Oxalureate (R02937, EC 2.1.3.5). Catalysed by oxamate carbamoyltransferase: gatA_2 (NCTC13098_04806).
  L-Aspartate <=> D-Aspartate (R00491, EC 5.1.1.13). Catalysed by aspartate racemase: NCTC13098_02584.
  Pyruvate <=> (S)-Lactate. (S)-Lactate + 2 Ferricytochrome c <=> Pyruvate + 2 Ferrocytochrome c + 2 H+ (R00196, EC 1.1.2.3). Catalysed by L-lactate dehydrogenase (cytochrome): lldD_1 (NCTC13098_00163), lldD_2 (NCTC13098_05601).
  Acetate <=> Acetyl adenylate. ATP + Acetate <=> Diphosphate + Acetyl adenylate (R00316, EC 6.2.1.1). Catalysed by acetyl-CoA synthetase: acs_1, acs_2.
  Acetyl adenylate <=> Acetyl-CoA. Acetyl adenylate + CoA <=> AMP + Acetyl-CoA (R00236, EC 6.2.1.1). Catalysed by acetyl-CoA synthetase: acs_1, acs_2.
  Acetaldehyde <=> Acetate. Acetaldehyde + NAD+ + H2O <=> Acetate + NADH + H+ (R00710, EC 1.2.1.3). Catalysed by aldehyde dehydrogenase (NAD+): NCTC13098_01960.
  Acetaldehyde <=> Acetate. Acetaldehyde + NADP+ + H2O <=> Acetate + NADPH + H+ (R00711, EC 1.2.1.-). Catalysed by aldehyde dehydrogenase: aldB_1 (NCTC13098_01589).
  Methylphosphonate <=> alpha-D-Ribose 1-methylphosphonate 5-triphosphate. ATP + Methylphosphonate <=> alpha-D-Ribose 1-methylphosphonate 5-triphosphate + Adenine (R10185, EC 2.7.8.37). Catalysed by alpha-D-ribose 1-methylphosphonate 5-triphosphate synthase subunit PhnL: lolD_7 (NCTC13098_06781); alpha-D-ribose 1-methylphosphonate 5-triphosphate synthase subunit PhnH: phnH (NCTC13098_06773).
  alpha-D-Ribose 1-methylphosphonate 5-triphosphate <=> alpha-D-Ribose 1-methylphosphonate 5-phosphate. alpha-D-Ribose 1-methylphosphonate 5-triphosphate + H2O <=> alpha-D-Ribose 1-methylphosphonate 5-phosphate + Diphosphate (R10186, EC 3.6.1.63). Catalysed by alpha-D-ribose 1-methylphosphonate 5-triphosphate diphosphatase: NCTC13098_06783.
  alpha-D-Ribose 1,2-cyclic phosphate 5-phosphate <=> D-Ribose 1,5-bisphosphate. alpha-D-Ribose 1,2-cyclic phosphate 5-phosphate + H2O <=> D-Ribose 1,5-bisphosphate (R10205, EC 3.1.4.55). Catalysed by phosphoribosyl 1,2-cyclic phosphate phosphodiesterase: phnP (NCTC13098_06787).
  D-Ribose 1,5-bisphosphate <=> 5-Phospho-alpha-D-ribose 1-diphosphate. D-Ribose 1,5-bisphosphate + ATP <=> 5-Phospho-alpha-D-ribose 1-diphosphate + ADP (R06836, EC 2.7.4.23). Catalysed by ribose 1,5-bisphosphokinase: phnN (NCTC13098_06784).
  Methylglyoxal <=> Pyruvate. Methylglyoxal + NAD+ + H2O <=> Pyruvate + NADH + H+ (R00203, EC 1.2.1.22). Catalysed by lactaldehyde dehydrogenase / glycolaldehyde dehydrogenase: aldA_1.
  Acetyl phosphate <=> Acetate. Acetyl phosphate + H2O <=> Acetate + Orthophosphate (R00317, EC 3.6.1.7). Catalysed by acylphosphatase: yccX (NCTC13098_04978).
  Pyruvate <=> Acetyl-CoA. Acetyl-CoA + Formate <=> CoA + Pyruvate (R00212, EC 2.3.1.54). Catalysed by formate C-acetyltransferase: pflB_2 (NCTC13098_05046).
  Pyruvate <=> (S)-Lactate. (S)-Lactate + NAD+ <=> Pyruvate + NADH + H+ (R00703, EC 1.1.1.27). Catalysed by L-lactate dehydrogenase: ldhA_1 (NCTC13098_03543).
  Pyruvate <=> (R)-Lactate. (R)-Lactate + NAD+ <=> Pyruvate + NADH + H+ (R00704, EC 1.1.1.28). Catalysed by D-lactate dehydrogenase (quinone): dld_1 (NCTC13098_02149); D-lactate dehydrogenase: ldhA_2 (NCTC13098_04049).
  Pyruvate <=> L-Cysteine. L-Cysteine + H2O <=> Hydrogen sulfide + Pyruvate + Ammonia (R00782, EC 4.4.1.1, 4.4.1.13). Catalysed by cystathionine gamma-lyase: metC_3, metC_4; cysteine-S-conjugate beta-lyase: metC_1; cysteine-S-conjugate beta-lyase: malY_1.
  L-Cystine <=> Thiocysteine. L-Cystine + H2O <=> Pyruvate + Ammonia + Thiocysteine (R02408, EC 4.4.1.1, 4.4.1.13). Catalysed by cystathionine gamma-lyase: metC_3, metC_4; cysteine-S-conjugate beta-lyase: metC_1; cysteine-S-conjugate beta-lyase: malY_1.
  L-Cysteate <=> 3-Sulfopyruvate. L-Cysteate + 2-Oxoglutarate <=> 3-Sulfopyruvate + L-Glutamate (R02433, EC 2.6.1.1). Catalysed by aspartate aminotransferase: NCTC13098_04882; aspartate aminotransferase: aspC_2.
  L-Cysteate <=> Pyruvate. L-Cysteate + H2O <=> Pyruvate + HSO3- + Ammonia (R07634, EC 4.4.1.25). Catalysed by L-cysteate sulfo-lyase: dcyD_1 (NCTC13098_02583).
  Pyruvate <=> Mercaptopyruvate. Mercaptopyruvate + Thioredoxin <=> Hydrogen sulfide + Pyruvate + Thioredoxin disulfide (R03105, EC 2.8.1.2). Catalysed by thiosulfate/3-mercaptopyruvate sulfurtransferase: sseA (NCTC13098_01750).
  L-Cysteine <=> D-Cysteine (R00903, EC 5.1.1.10). Catalysed by amino-acid racemase: ygeA.
  D-Cysteine <=> Pyruvate. D-Cysteine + H2O <=> Hydrogen sulfide + Ammonia + Pyruvate (R01874, EC 4.4.1.15). Catalysed by D-cysteine desulfhydrase: dcyD_2 (NCTC13098_02654).
  Pyruvate <=> Acetate. Pyruvate + Ubiquinone + H2O <=> Acetate + Ubiquinol + CO2 (R03145, EC 1.2.5.1). Catalysed by pyruvate dehydrogenase (quinone): poxB (NCTC13098_05089).
  3-Sulfinylpyruvate <=> 3-Sulfino-L-alanine. 3-Sulfino-L-alanine + 2-Oxoglutarate <=> 3-Sulfinylpyruvate + L-Glutamate (R02619, EC 2.6.1.1). Catalysed by aspartate aminotransferase: NCTC13098_04882; aspartate aminotransferase: aspC_2.
  L-Cysteine + [Enzyme]-cysteine <=> [Enzyme]-S-sulfanylcysteine. [Enzyme]-cysteine + L-Cysteine <=> [Enzyme]-S-sulfanylcysteine + L-Alanine (R07460, EC 2.8.1.7). Catalysed by cysteine desulfurase: iscS (NCTC13098_01740), nifS (NCTC13098_03593).
  Taurine <=> Sulfoacetaldehyde. Taurine + 2-Oxoglutarate <=> Sulfoacetaldehyde + L-Glutamate (R01684, EC 2.6.1.55). Catalysed by taurine---2-oxoglutarate transaminase: tpa_2.
  Sulfoacetaldehyde <=> 2-Hydroxyethanesulfonate. Sulfoacetaldehyde + NADPH + H+ <=> 2-Hydroxyethanesulfonate + NADP+ (R02600, EC 1.1.1.313). Catalysed by sulfoacetaldehyde reductase: sdh (NCTC13098_05468).
  Pyruvate <=> (R)-Lactate. (R)-Lactate + Quinone <=> Pyruvate + Hydroquinone (R11591, EC 1.1.5.12). Catalysed by D-lactate dehydrogenase (quinone): dld_1.
  Mercaptopyruvate <=> L-Cysteine. L-Cysteine + 2-Oxoglutarate <=> Mercaptopyruvate + Glutamate (R00896, EC 2.6.1.1). Catalysed by aspartate aminotransferase: NCTC13098_04882; aspartate aminotransferase: aspC_2.
  Phosphoenolpyruvate <=> Pyruvate. Nucleoside triphosphate + Pyruvate <=> NDP + Phosphoenolpyruvate (R02320, EC 2.7.1.40). Catalysed by pyruvate kinase: pykF.
  Oxaloacetate <=> L-Aspartate. L-Aspartate + H2O + Oxygen <=> Oxaloacetate + Ammonia + Hydrogen peroxide (R00357, EC 1.4.3.16). Catalysed by L-aspartate oxidase: nadB.
  L-Threonine O-3-phosphate <=> D-1-Aminopropan-2-ol O-phosphate. L-Threonine O-3-phosphate <=> D-1-Aminopropan-2-ol O-phosphate + CO2 (R06530, EC 4.1.1.81). Catalysed by threonine-phosphate decarboxylase: cobD_2 (NCTC13098_01303).
  2-Oxoglutarate <=> Succinyl-CoA. 2-Oxoglutarate + CoA + NAD+ <=> Succinyl-CoA + CO2 + NADH + H+ (R08549, EC 1.2.1.105). Catalysed by 2-oxoglutarate dehydrogenase E1 component: sucA_1; dihydrolipoyl dehydrogenase: lpdA; 2-oxoglutarate dehydrogenase E2 component (dihydrolipoamide succinyltransferase): sucB.
  D-Glutamate <=> D-Glutamine. D-Glutamine + H2O <=> D-Glutamate + Ammonia (R01579, EC 3.5.1.2). Catalysed by glutaminase: glsA.
  L-Glutamine <=> D-Glutamine (R00579, EC 5.1.1.10). Catalysed by amino-acid racemase: ygeA.
  Succinate semialdehyde <=> 2,4-Dihydroxyhept-2-enedioate. Succinate semialdehyde + Pyruvate <=> 2,4-Dihydroxyhept-2-enedioate (R01647, EC 4.1.2.52). Catalysed by 4-hydroxy-2-oxoheptanedioate aldolase: hpcH (NCTC13098_06424).
  2-Hydroxy-2,4-pentadienoate <=> 2-Hydroxy-6-oxoocta-2,4,7-trienoate. 2-Hydroxy-6-oxoocta-2,4,7-trienoate + H2O <=> 2-Hydroxy-2,4-pentadienoate + Acrylic acid (R05362, EC 3.7.1.9). Catalysed by 2-hydroxymuconate-semialdehyde hydrolase: xylF_2.
  2-Methylprop-2-enoyl-CoA <=> (S)-3-Hydroxyisobutyryl-CoA. 2-Methylprop-2-enoyl-CoA + H2O <=> (S)-3-Hydroxyisobutyryl-CoA (R04224, EC 4.2.1.17). Catalysed by enoyl-CoA hydratase: echA8; 3-hydroxyacyl-CoA dehydrogenase / enoyl-CoA hydratase / 3-hydroxybutyryl-CoA epimerase: fadJ; 3-hydroxyacyl-CoA dehydrogenase / enoyl-CoA hydratase / 3-hydroxybutyryl-CoA epimerase / enoyl-CoA isomerase: fadB.
  (S)-Methylmalonate semialdehyde <=> Propanoyl-CoA. (S)-Methylmalonate semialdehyde + CoA + NAD+ <=> Propanoyl-CoA + CO2 + NADH + H+ (R00935, EC 1.2.1.27). Catalysed by malonate-semialdehyde dehydrogenase (acetylating) / methylmalonate-semialdehyde dehydrogenase: iolA.
  (S)-Methylmalonate semialdehyde <=> Methylmalonate. (S)-Methylmalonate semialdehyde + NAD+ + H2O <=> Methylmalonate + NADH + H+ (R03869, EC 1.2.1.3). Catalysed by aldehyde dehydrogenase (NAD+): NCTC13098_01960.
  (9Z,12Z,15Z)-Octadecatrienoic acid <=> Phosphatidylcholine. Phosphatidylcholine + H2O <=> 1-Acyl-sn-glycero-3-phosphocholine + (9Z,12Z,15Z)-Octadecatrienoic acid (R07859, EC 3.1.1.4). Catalysed by phospholipase A1/A2: pldA (NCTC13098_07000).
  (9Z,12Z,15Z)-Octadecatrienoic acid <=> Phosphatidylcholine. Phosphatidylcholine + H2O <=> 2-Acyl-sn-glycero-3-phosphocholine + (9Z,12Z,15Z)-Octadecatrienoic acid (R07860, EC 3.1.1.32). Catalysed by phospholipase A1/A2: pldA.
  D-Phenylalanine <=> Phenylpyruvate. D-Phenylalanine + H2O + Quinone <=> Phenylpyruvate + Ammonia + Hydroquinone (R01374, EC 1.4.5.1). Catalysed by D-amino-acid dehydrogenase: soxB_1 (NCTC13098_02830), soxB_2 (NCTC13098_03061).
  2-Phenylacetamide <=> Phenylacetic acid. 2-Phenylacetamide + H2O <=> Phenylacetic acid + Ammonia (R02540, EC 3.5.1.4). Catalysed by amidase: NCTC13098_02419, mdlY (NCTC13098_05481).
  Phenylacetic acid <=> Phenylacetaldehyde. Phenylacetaldehyde + NAD+ + H2O <=> Phenylacetic acid + NADH + H+ (R02536, EC 1.2.1.39). Catalysed by phenylacetaldehyde dehydrogenase: feaB_2 (NCTC13098_04043).
  2,5-Dihydroxybenzoate <=> Maleylpyruvate. 2,5-Dihydroxybenzoate + Oxygen <=> Maleylpyruvate (R02656, EC 1.13.11.4). Catalysed by gentisate 1,2-dioxygenase: NCTC13098_02134.
  3-Fumarylpyruvate <=> Fumarate + Pyruvate. 3-Fumarylpyruvate + H2O <=> Fumarate + Pyruvate (R01085, EC 3.7.1.20). Catalysed by fumarylpyruvate hydrolase: ycgM_1 (NCTC13098_02135).
  L-Phenylalanine <=> N-Acetyl-L-phenylalanine. Acetyl-CoA + L-Phenylalanine <=> CoA + N-Acetyl-L-phenylalanine (R00693, EC 2.3.1.53). Catalysed by L-phenylalanine/L-methionine N-acetyltransferase: NCTC13098_00392.
  4-Hydroxyphenylacetaldehyde <=> 4-Hydroxyphenylacetate. 4-Hydroxyphenylacetaldehyde + NAD+ + H2O <=> 4-Hydroxyphenylacetate + NADH + H+ (R02695, EC 1.2.1.39). Catalysed by phenylacetaldehyde dehydrogenase: feaB_2.
  4-Hydroxyphenylacetate <=> 3,4-Dihydroxyphenylacetate. 4-Hydroxyphenylacetate + Oxygen + NADH + H+ <=> 3,4-Dihydroxyphenylacetate + NAD+ + H2O (R02698, EC 1.14.14.9). Catalysed by 4-hydroxyphenylacetate 3-monooxygenase: hpaB_2 (NCTC13098_06430); flavin reductase (NADH): hpaC.
  Mandelonitrile <=> Prunasin. Prunasin + H2O <=> Mandelonitrile + D-Glucose (R02558, EC 3.2.1.21). Catalysed by beta-glucosidase: bglX_2 (NCTC13098_02152), bglB_1 (NCTC13098_04149).
  Prunasin <=> Amygdalin. Prunasin + D-Glucose <=> Amygdalin + H2O (R02985, EC 3.2.1.21). Catalysed by beta-glucosidase: bglX_2, bglB_1.
  Quercetin <=> Isoquercitrin. Isoquercitrin + H2O <=> Quercetin + beta-D-Glucose (R13065, EC 3.2.1.21). Catalysed by beta-glucosidase: bglX_2, bglB_1.
  Itaconate <=> Itaconyl-CoA. ATP + Itaconate + CoA <=> ADP + Orthophosphate + Itaconyl-CoA (R02404, EC 6.2.1.5). Catalysed by succinyl-CoA synthetase alpha subunit: sucD_2; succinyl-CoA synthetase beta subunit: sucC.
  Glycerone phosphate <=> Methylglyoxal. Glycerone phosphate <=> Methylglyoxal + Orthophosphate (R01016, EC 4.2.3.3). Catalysed by methylglyoxal synthase: mgsA (NCTC13098_04984).
  2-Deoxy-5-keto-D-gluconic acid 6-phosphate <=> 2-Deoxy-5-keto-D-gluconic acid. 2-Deoxy-5-keto-D-gluconic acid + ATP <=> 2-Deoxy-5-keto-D-gluconic acid 6-phosphate + ADP (R05661, EC 2.7.1.92). Catalysed by 5-dehydro-2-deoxygluconokinase: iolC_3 (NCTC13098_06583).
  D-Ribulose 5-phosphate <=> D-Ribulose. ATP + D-Ribulose <=> ADP + D-Ribulose 5-phosphate (R01526, EC 2.7.1.16, 2.7.1.47). Catalysed by L-ribulokinase: araB_2 (NCTC13098_06238); D-ribulokinase: araB_1 (NCTC13098_02222).
  D-Ribulose <=> Ribitol. Ribitol + NAD+ <=> D-Ribulose + NADH + H+ (R01895, EC 1.1.1.56). Catalysed by ribitol 2-dehydrogenase: rbtD_2 (NCTC13098_02224).
  GTP <=> GMP. GTP + H2O <=> GMP + Diphosphate (R00426, EC 3.6.1.9). Catalysed by nucleoside triphosphate diphosphatase: mazG.
  GTP <=> Guanosine 3'-diphosphate 5'-triphosphate. ATP + GTP <=> AMP + Guanosine 3'-diphosphate 5'-triphosphate (R00429, EC 2.7.6.5). Catalysed by GTP pyrophosphokinase: relA_1 (NCTC13098_01389); GTP diphosphokinase / guanosine-3',5'-bis(diphosphate) 3'-diphosphatase: spoT_1 (NCTC13098_00112).
  Guanosine 3'-diphosphate 5'-triphosphate <=> Guanosine 3',5'-bis(diphosphate). Guanosine 3'-diphosphate 5'-triphosphate + H2O <=> Guanosine 3',5'-bis(diphosphate) + Orthophosphate (R03409, EC 3.6.1.11, 3.6.1.40). Catalysed by exopolyphosphatase / guanosine-5'-triphosphate,3'-diphosphate pyrophosphatase: ppx_2 (NCTC13098_01780), gppA (NCTC13098_07045).
  Guanosine 3',5'-bis(diphosphate) <=> GDP. Guanosine 3',5'-bis(diphosphate) + H2O <=> GDP + Diphosphate (R00336, EC 3.1.7.2). Catalysed by GTP diphosphokinase / guanosine-3',5'-bis(diphosphate) 3'-diphosphatase: spoT_1.
  GDP <=> GTP. GTP + Pyruvate <=> GDP + Phosphoenolpyruvate (R00430, EC 2.7.1.40). Catalysed by pyruvate kinase: pykF.
  GTP <=> 3',5'-Cyclic GMP. GTP <=> 3',5'-Cyclic GMP + Diphosphate (R00434, EC 4.6.1.1). Catalysed by adenylate cyclase, class 1: NCTC13098_07015.
  GMP <=> Guanosine. ATP + Guanosine <=> ADP + GMP (R01228, EC 2.7.1.73). Catalysed by inosine kinase: gsk (NCTC13098_05710).
  Guanine <=> GMP. GMP + Diphosphate <=> Guanine + 5-Phospho-alpha-D-ribose 1-diphosphate (R01229, EC 2.4.2.22, 2.4.2.8). Catalysed by hypoxanthine phosphoribosyltransferase: hpt (NCTC13098_06144); xanthine phosphoribosyltransferase: gpt (NCTC13098_05994).
  Xanthine <=> Xanthosine 5'-phosphate. Xanthosine 5'-phosphate + Diphosphate <=> Xanthine + 5-Phospho-alpha-D-ribose 1-diphosphate (R02142, EC 2.4.2.22, 2.4.2.8). Catalysed by hypoxanthine phosphoribosyltransferase: hpt; xanthine phosphoribosyltransferase: gpt.
  Xanthosine 5'-phosphate <=> Xanthosine. Xanthosine 5'-phosphate + H2O <=> Xanthosine + Orthophosphate (R02719, EC 3.1.3.5). Catalysed by 5'-nucleotidase: nagD; 5'/3'-nucleotidase: surE; 5'-nucleotidase / UDP-sugar diphosphatase: ushA_2.
  Xanthosine <=> Xanthine. Xanthosine + Orthophosphate <=> Xanthine + alpha-D-Ribose 1-phosphate (R02297, EC 2.4.2.1). Catalysed by purine-nucleoside phosphorylase: deoD_2; purine/pyrimidine-nucleoside phosphorylase: NCTC13098_05862.
  dGTP <=> Deoxyguanosine. dGTP + H2O <=> Deoxyguanosine + Triphosphate (R01856, EC 3.1.5.1). Catalysed by dGTPase: dgt (NCTC13098_06093).
  Deoxyguanosine <=> dGMP. dGMP + H2O <=> Deoxyguanosine + Orthophosphate (R01968, EC 3.1.3.5, 3.1.3.89). Catalysed by 5'-nucleotidase: nagD; 5'/3'-nucleotidase: surE; 5'-deoxynucleotidase: yfbR (NCTC13098_01980); 5'-nucleotidase / UDP-sugar diphosphatase: ushA_2.
  Deoxyguanosine <=> Guanine. Deoxyguanosine + Orthophosphate <=> Guanine + 2-Deoxy-D-ribose 1-phosphate (R01969, EC 2.4.2.1). Catalysed by purine-nucleoside phosphorylase: deoD_2.
  GTP <=> dGTP. GTP + Formate <=> dGTP + CO2 + H2O (R11633, EC 1.1.98.6). Catalysed by ribonucleoside-triphosphate reductase (formate): nrdD (NCTC13098_06643).
  Dihydrofolate <=> Folate. Dihydrofolate + NAD+ <=> Folate + NADH + H+ (R02235, EC 1.5.1.3). Catalysed by dihydrofolate reductase: folA.
  Folate <=> Tetrahydrofolate. Tetrahydrofolate + 2 NAD+ <=> Folate + 2 NADH + 2 H+ (R00937, EC 1.5.1.3). Catalysed by dihydrofolate reductase: folA.
  Tetrahydrofolate <=> 10-Formyltetrahydrofolate. 10-Formyltetrahydrofolate + H2O <=> Formate + Tetrahydrofolate (R00944, EC 3.5.1.10). Catalysed by formyltetrahydrofolate deformylase: purU (NCTC13098_03025).
  Folinic acid <=> 5,10-Methenyltetrahydrofolate. ATP + Folinic acid + H+ <=> ADP + Orthophosphate + 5,10-Methenyltetrahydrofolate (R02301, EC 6.3.3.2). Catalysed by 5-formyltetrahydrofolate cyclo-ligase: ygfA (NCTC13098_01049).
  Tetrahydrofolate <=> 10-Formyltetrahydrofolate. L-Methionyl-tRNA + 10-Formyltetrahydrofolate <=> Tetrahydrofolate + N-Formylmethionyl-tRNA (R03940, EC 2.1.2.9). Catalysed by methionyl-tRNA formyltransferase: fmt (NCTC13098_00535).
  Tetrahydrofolate <=> 5,10-Methenyltetrahydrofolate. 5'-Phosphoribosylglycinamide + 5,10-Methenyltetrahydrofolate + H2O <=> 5'-Phosphoribosyl-N-formylglycinamide + Tetrahydrofolate (R04326, EC 2.1.2.2). Catalysed by phosphoribosylglycinamide formyltransferase 1: purN_1.
  Folate <=> Tetrahydrofolate. Tetrahydrofolate + 2 NADP+ <=> Folate + 2 NADPH + 2 H+ (R00940, EC 1.5.1.3). Catalysed by dihydrofolate reductase: folA.
  Dihydrofolate <=> Folate. Dihydrofolate + NADP+ <=> Folate + NADPH + H+ (R02236, EC 1.5.1.3). Catalysed by dihydrofolate reductase: folA.
  Thiosulfate <=> Sulfite. Thiosulfate + Cyanide ion <=> Sulfite + Thiocyanate (R01931, EC 2.8.1.1). Catalysed by thiosulfate/3-mercaptopyruvate sulfurtransferase: sseA; thiosulfate sulfurtransferase: glpE (NCTC13098_00417).
  P1,P4-Bis(5'-adenosyl)tetraphosphate <=> ADP. P1,P4-Bis(5'-adenosyl)tetraphosphate + H2O <=> 2 ADP (R00125, EC 3.6.1.41). Catalysed by bis(5'-nucleosyl)-tetraphosphatase (symmetrical): apaH_2 (NCTC13098_06263).
  AMP <=> Adenine. AMP + H2O <=> Adenine + D-Ribose 5-phosphate (R00182, EC 3.2.2.4). Catalysed by AMP nucleosidase: amn (NCTC13098_02439); pyrimidine/purine-5'-nucleotide nucleosidase: ygdH (NCTC13098_01359).
  Adenosine <=> Adenine. Adenosine + Orthophosphate <=> Adenine + alpha-D-Ribose 1-phosphate (R01561, EC 2.4.2.1). Catalysed by purine-nucleoside phosphorylase: deoD_2; purine-nucleoside/S-methyl-5'-thioadenosine phosphorylase / adenosine deaminase: yfiH_1, yfiH_2; purine/pyrimidine-nucleoside phosphorylase: NCTC13098_05862.
  AMP <=> Adenine. AMP + Diphosphate <=> Adenine + 5-Phospho-alpha-D-ribose 1-diphosphate (R00190, EC 2.4.2.7). Catalysed by adenine phosphoribosyltransferase: apt (NCTC13098_05718).
  ATP <=> AMP. ATP + H2O <=> AMP + Diphosphate (R00087, EC 3.6.1.9). Catalysed by nucleoside triphosphate diphosphatase: mazG.
  ATP <=> 3',5'-Cyclic AMP. ATP <=> 3',5'-Cyclic AMP + Diphosphate (R00089, EC 4.6.1.1). Catalysed by adenylate cyclase, class 1: NCTC13098_07015.
  3',5'-Cyclic AMP <=> AMP. 3',5'-Cyclic AMP + H2O <=> AMP (R00191, EC 3.1.4.53). Catalysed by 3',5'-cyclic-AMP phosphodiesterase: cpdA_1 (NCTC13098_00899), cpdA_3 (NCTC13098_03466), cpdA_4 (NCTC13098_06566).
  dATP <=> dADP. dATP + Pyruvate <=> dADP + Phosphoenolpyruvate (R01138, EC 2.7.1.40). Catalysed by pyruvate kinase: pykF.
  dADP <=> dAMP. ATP + dAMP <=> ADP + dADP (R01547, EC 2.7.4.3). Catalysed by adenylate kinase: adk.
  dAMP <=> Deoxyadenosine. dAMP + H2O <=> Deoxyadenosine + Orthophosphate (R02088, EC 3.1.3.5, 3.1.3.89). Catalysed by 5'-nucleotidase: nagD; 5'/3'-nucleotidase: surE; 5'-deoxynucleotidase: yfbR; 5'-nucleotidase / UDP-sugar diphosphatase: ushA_2.
  Deoxyadenosine <=> Deoxyinosine. Deoxyadenosine + H2O <=> Deoxyinosine + Ammonia (R02556, EC 3.5.4.4). Catalysed by adenosine deaminase: NCTC13098_03341.
  Deoxyadenosine <=> Adenine. Deoxyadenosine + Orthophosphate <=> Adenine + 2-Deoxy-D-ribose 1-phosphate (R02557, EC 2.4.2.1). Catalysed by purine-nucleoside phosphorylase: deoD_2.
  ATP <=> dATP. ATP + Formate <=> dATP + CO2 + H2O (R11634, EC 1.1.98.6). Catalysed by ribonucleoside-triphosphate reductase (formate): nrdD.
  Methanesulfonic acid <=> Sulfite. Methanesulfonic acid + Reduced FMN + Oxygen <=> FMN + Sulfite + H2O + Formaldehyde (R10206, EC 1.14.14.34, 1.14.14.5). Catalysed by FMN reductase: ssuE (NCTC13098_05009); alkanesulfonate monooxygenase: ssuD_1 (NCTC13098_01160), ssuD_2 (NCTC13098_01337), ssuD_3 (NCTC13098_03112), ssuD_4 (NCTC13098_05012).
  Dimethyl sulfide <=> Dimethyl sulfoxide. Dimethyl sulfide + Menaquinone + H2O <=> Dimethyl sulfoxide + Menaquinol (R09501, EC 1.8.5.3). Catalysed by anaerobic dimethyl sulfoxide reductase subunit A: dmsA_4 (NCTC13098_05061); anaerobic dimethyl sulfoxide reductase subunit B: dmsB (NCTC13098_05059); anaerobic dimethyl sulfoxide reductase subunit C: dmsC_2 (NCTC13098_05058).
  L-Methionine <=> L-Methionine S-oxide. L-Methionine + Thioredoxin disulfide + H2O <=> L-Methionine S-oxide + Thioredoxin (R02025, EC 1.8.4.14). Catalysed by L-methionine (R)-S-oxide reductase: msrC (NCTC13098_02761).
  Cob(I)yrinate a,c diamide <=> Adenosyl cobyrinate a,c diamide. Cob(I)yrinate a,c diamide + ATP <=> Adenosyl cobyrinate a,c diamide + Triphosphate (R05220, EC 2.5.1.17). Catalysed by cob(I)alamin adenosyltransferase: yvqK; cob(I)alamin adenosyltransferase: btuR.
  1-(5'-Phosphoribosyl)-5-amino-4-imidazolecarboxamide <=> 5-Amino-4-imidazolecarboxyamide. 1-(5'-Phosphoribosyl)-5-amino-4-imidazolecarboxamide + Diphosphate <=> 5-Amino-4-imidazolecarboxyamide + 5-Phospho-alpha-D-ribose 1-diphosphate (R04378, EC 2.4.2.7). Catalysed by adenine phosphoribosyltransferase: apt.
  IMP <=> Inosine. ATP + Inosine <=> ADP + IMP (R01131, EC 2.7.1.73). Catalysed by inosine kinase: gsk.
  Hypoxanthine <=> Adenine. Adenine + H2O <=> Hypoxanthine + Ammonia (R01244, EC 3.5.4.2). Catalysed by adenine deaminase: ade2 (NCTC13098_02171).
  Hypoxanthine <=> Deoxyinosine. Deoxyinosine + Orthophosphate <=> Hypoxanthine + 2-Deoxy-D-ribose 1-phosphate (R02748, EC 2.4.2.1). Catalysed by purine-nucleoside phosphorylase: deoD_2.
  IMP <=> Hypoxanthine. IMP + Diphosphate <=> Hypoxanthine + 5-Phospho-alpha-D-ribose 1-diphosphate (R01132, EC 2.4.2.8). Catalysed by hypoxanthine phosphoribosyltransferase: hpt.
  Dimethylallyl diphosphate <=> tRNA containing 6-isopentenyladenosine. Dimethylallyl diphosphate + tRNA adenine <=> Diphosphate + tRNA containing 6-isopentenyladenosine (R01122, EC 2.5.1.75). Catalysed by tRNA dimethylallyltransferase: miaA (NCTC13098_06711).
  3-Methyl-2-oxobutanoic acid <=> L-Valine. L-Valine + Pyruvate <=> 3-Methyl-2-oxobutanoic acid + L-Alanine (R01215, EC 2.6.1.66). Catalysed by valine--pyruvate aminotransferase: aspC_1 (NCTC13098_00200); alanine-synthesizing transaminase: NCTC13098_01981.
  2-Oxobutanoate <=> Propanoyl-CoA. 2-Oxobutanoate + CoA <=> Propanoyl-CoA + Formate (R06987, EC 2.3.1.54). Catalysed by formate C-acetyltransferase: pflB_2.
  alpha-D-Glucose <=> D-Fructose (R00878, EC 5.3.1.5). Catalysed by xylose isomerase: xylA_1 (NCTC13098_00207).
  D-Fructose <=> D-Fructose 6-phosphate. ATP + D-Fructose <=> ADP + D-Fructose 6-phosphate (R00760, EC 2.7.1.4). Catalysed by fructokinase: mak_1 (NCTC13098_01464), iolC_2 (NCTC13098_05535), mak_2 (NCTC13098_05859).
  D-Fructose 1-phosphate <=> Glycerone phosphate. D-Fructose 1-phosphate <=> Glycerone phosphate + D-Glyceraldehyde (R02568, EC 4.1.2.13). Catalysed by fructose-bisphosphate aldolase, class II: fbaA, fba; fructose-bisphosphate aldolase, class I: fbaB_1.
  D-Fructose 1-phosphate <=> D-Fructose 1,6-bisphosphate. ATP + D-Fructose 1-phosphate <=> ADP + D-Fructose 1,6-bisphosphate (R13203, EC 2.7.1.56). Catalysed by 1-phosphofructokinase: lacC (NCTC13098_02110).
  D-Mannose <=> D-Mannose 6-phosphate. Protein N(pi)-phospho-L-histidine + D-Mannose <=> Protein histidine + D-Mannose 6-phosphate (R02630, EC 2.7.1.191). Catalysed by mannose PTS system EIIA component: manX_9 (NCTC13098_06287); mannose PTS system EIIC component: manY_1 (NCTC13098_02778), manY_2 (NCTC13098_06289); mannose PTS system EIID component: manZ_3 (NCTC13098_02777).
  D-Fructose <=> D-Fructose 1-phosphate. Protein N(pi)-phospho-L-histidine + D-Fructose <=> Protein histidine + D-Fructose 1-phosphate (R03232, EC 2.7.1.202). Catalysed by fructose PTS system EIIA component: hrsA (NCTC13098_04891); fructose PTS system EIIB component: fryB_1 (NCTC13098_03165), manP_8 (NCTC13098_04890); fructose PTS system EIIBC or EIIC component: fruA_2 (NCTC13098_02112), manP_2 (NCTC13098_03164), fruA_4 (NCTC13098_04889).
  alpha-D-Glucose <=> beta-D-Glucose (R01602, EC 5.1.3.3). Catalysed by aldose 1-epimerase: galM.
  beta-D-Glucose <=> beta-D-Glucose 6-phosphate. ATP + beta-D-Glucose <=> ADP + beta-D-Glucose 6-phosphate (R01600, EC 2.7.1.2). Catalysed by glucokinase: glk.
  alpha-D-Glucose <=> Dextrin. Dextrin + H2O <=> D-Glucose + Dextrin (R01791, EC 3.2.1.10). Catalysed by oligo-1,6-glucosidase: malL_3 (NCTC13098_04294).
  alpha-D-Glucose 6-phosphate <=> alpha-D-Glucose. Protein N(pi)-phospho-L-histidine + D-Glucose <=> Protein histidine + alpha-D-Glucose 6-phosphate (R02738, EC 2.7.1.199). Catalysed by sugar PTS system EIIA component: crr_1 (NCTC13098_01847); glucose PTS system EIICB or EIICBA component: ptsG_6 (NCTC13098_04446); maltose/glucose PTS system EIICB component: ptsG_3 (NCTC13098_03355), ptsG_4 (NCTC13098_03356).
  CTP <=> CMP. CTP + H2O <=> CMP + Diphosphate (R00515, EC 3.6.1.65, 3.6.1.9, 3.6.1.-). Catalysed by nucleoside triphosphate diphosphatase: mazG; nucleoside triphosphate pyrophosphatase: yhdE (NCTC13098_00614); (d)CTP diphosphatase: nudG (NCTC13098_04217).
  CMP <=> Cytosine. CMP + H2O <=> Cytosine + D-Ribose 5-phosphate (R00510, EC 3.2.2.10). Catalysed by pyrimidine/purine-5'-nucleotide nucleosidase: ygdH.
  CMP <=> Cytidine. CMP + H2O <=> Cytidine + Orthophosphate (R00511, EC 3.1.3.5, 3.1.3.-). Catalysed by 5'-nucleotidase: nagD; 5'/3'-nucleotidase: surE; pyrimidine 5'-nucleotidase: yjjG (NCTC13098_06366); 5'-nucleotidase / UDP-sugar diphosphatase: ushA_2.
  Cytidine <=> Uridine. Cytidine + H2O <=> Uridine + Ammonia (R01878, EC 3.5.4.5). Catalysed by cytidine deaminase: cdd (NCTC13098_02128).
  Uridine <=> Uracil. Uridine + H2O <=> Uracil + D-Ribose (R01080, EC 3.2.2.8). Catalysed by ribosylpyrimidine nucleosidase: rihB (NCTC13098_05754); non-specific riboncleoside hydrolase: rihC (NCTC13098_06296).
  Uracil <=> Cytosine. Cytosine + H2O <=> Uracil + Ammonia (R00974, EC 3.5.4.1). Catalysed by cytosine/creatinine deaminase: codA_1 (NCTC13098_00466), codA_2 (NCTC13098_02396), codA_3 (NCTC13098_05407).
  Cytidine <=> Cytosine. Cytidine + H2O <=> Cytosine + D-Ribose (R02137, EC 3.2.2.8). Catalysed by ribosylpyrimidine nucleosidase: rihB; non-specific riboncleoside hydrolase: rihC.
  Cytidine <=> Cytosine. Cytidine + Orthophosphate <=> Cytosine + alpha-D-Ribose 1-phosphate (R02296, EC 2.4.2.2). Catalysed by purine/pyrimidine-nucleoside phosphorylase: NCTC13098_05862.
  CMP <=> Cytidine. ATP + Cytidine <=> ADP + CMP (R00513, EC 2.7.1.48). Catalysed by uridine kinase: udk (NCTC13098_02316).
  CMP <=> Cytidine. UTP + Cytidine <=> UDP + CMP (R00516). Catalysed by uridine kinase: udk.
  CMP <=> Cytidine. GTP + Cytidine <=> GDP + CMP (R00517, EC 2.7.1.48). Catalysed by uridine kinase: udk.
  CMP <=> Cytidine. dATP + Cytidine <=> dADP + CMP (R01548). Catalysed by uridine kinase: udk.
  CMP <=> Cytidine. dGTP + Cytidine <=> dGDP + CMP (R02091). Catalysed by uridine kinase: udk.
  CMP <=> Cytidine. dCTP + Cytidine <=> dCDP + CMP (R02371). Catalysed by uridine kinase: udk.
  CMP <=> Cytidine. dUTP + Cytidine <=> dUDP + CMP (R02372). Catalysed by uridine kinase: udk.
  CDP <=> CMP. ATP + CMP <=> ADP + CDP (R00512, EC 2.7.4.25). Catalysed by CMP/dCMP kinase: cmk (NCTC13098_05039).
  dCTP <=> dCMP. dCTP + H2O <=> dCMP + Diphosphate (R01668, EC 3.6.1.65). Catalysed by (d)CTP diphosphatase: nudG.
